Lysine degradation - Proteus mirabilis CYPV1
KEGG pathway pvl00310
Organism: Proteus mirabilis CYPV1 (Prokaryotes > Bacteria > Enterobacteria > Proteus)
Derived from the reference map by orthology, which does not show that the pathway is active here.
Only part of this genome's gene assignments is listed here.
Class: Metabolism > Amino acid metabolism

[Reactions]
- 5-Oxopentanoate <=> Glutarate. 5-Oxopentanoate + NAD+ + H2O <=> Glutarate + NADH + H+ (R02401, EC 1.2.1.20). Catalysed by succinate-semialdehyde dehydrogenase / glutarate-semialdehyde dehydrogenase: gabD (AOB99_01350).
- (S)-2-Hydroxyglutarate => 2-Oxoglutarate. (S)-2-Hydroxyglutarate + Quinone <=> 2-Oxoglutarate + Hydroquinone (R12217, EC 1.1.5.13). Catalysed by (S)-2-hydroxyglutarate dehydrogenase: AOB99_07315.
- Crotonoyl-CoA => (S)-3-Hydroxybutanoyl-CoA. (S)-3-Hydroxybutanoyl-CoA <=> Crotonoyl-CoA + H2O (R03026, EC 4.2.1.17). Catalysed by 3-hydroxyacyl-CoA dehydrogenase / enoyl-CoA hydratase / 3-hydroxybutyryl-CoA epimerase: fadJ (AOB99_11050); 3-hydroxyacyl-CoA dehydrogenase / enoyl-CoA hydratase / 3-hydroxybutyryl-CoA epimerase / enoyl-CoA isomerase: fadB (AOB99_02000).
- (S)-3-Hydroxybutanoyl-CoA <=> Acetoacetyl-CoA. (S)-3-Hydroxybutanoyl-CoA + NAD+ <=> Acetoacetyl-CoA + NADH + H+ (R01975, EC 1.1.1.35). Catalysed by 3-hydroxyacyl-CoA dehydrogenase / enoyl-CoA hydratase / 3-hydroxybutyryl-CoA epimerase: fadJ; 3-hydroxyacyl-CoA dehydrogenase / enoyl-CoA hydratase / 3-hydroxybutyryl-CoA epimerase / enoyl-CoA isomerase: fadB.
- L-Lysine <=> D-Lysine (R00460, EC 5.1.1.10). Catalysed by amino-acid racemase: AOB99_10850.
- [Dihydrolipoyllysine-residue succinyltransferase] S-glutaryldihydrolipoyllysine => Glutaryl-CoA. Glutaryl-CoA + Enzyme N6-(dihydrolipoyl)lysine <=> CoA + [Dihydrolipoyllysine-residue succinyltransferase] S-glutaryldihydrolipoyllysine (R02571, EC 2.3.1.61). Catalysed by 2-oxoglutarate dehydrogenase E2 component (dihydrolipoamide succinyltransferase): AOB99_05225.
- Enzyme N6-(dihydrolipoyl)lysine => Enzyme N6-(lipoyl)lysine. Enzyme N6-(dihydrolipoyl)lysine + NAD+ <=> Enzyme N6-(lipoyl)lysine + NADH + H+ (R07618, EC 1.8.1.4). Catalysed by dihydrolipoyl dehydrogenase: AOB99_12055.
- D-Lysine <=> 6-Amino-2-oxohexanoate. D-Lysine + 2-Oxo acid <=> 6-Amino-2-oxohexanoate + D-Amino acid (R02851, EC 2.6.1.21). Catalysed by D-alanine transaminase: AOB99_10475.
- 4-Trimethylammoniobutanal => 4-Trimethylammoniobutanoate. 4-Trimethylammoniobutanal + NAD+ + H2O <=> 4-Trimethylammoniobutanoate + NADH + H+ (R03283, EC 1.2.1.3). Catalysed by aldehyde dehydrogenase (NAD+): AOB99_12375.
